phaeogem Ectocarpus sp6 SP: phospholipid remodeling (phosphatidylethanolamine, yeast)
Organism: Ectocarpus
4 reactions and 79 genes.

1. glycerophosphorylethanolamine phosphodiesterase (RXN-14160)
   sn-glycero-3-phosphoethanolamine + H2O => ethanolamine + H+ + sn-glycerol 3-phosphate  (cytosol)
   Genes: (Ecto_sp6_S_contig82_17417_1) or (Ecto_sp6_S_contig98_18786_1) or (Ecto_sp6_S_contig45_12552_1) or (Ecto_sp6_S_contig10_622_1) or (Ecto_sp6_S_contig113_1609_1) or (Ecto_sp6_S_contig10_620_1 and Ecto_sp6_S_contig117_1832_1 and Ecto_sp6_S_contig15_4135_1 and Ecto_sp6_S_contig46_12631_1 and Ecto_sp6_S_contig11_1354_1 and Ecto_sp6_S_contig15_4002_1 and Ecto_sp6_S_contig15_4061_1 and Ecto_sp6_S_contig99_18818_1 and Ecto_sp6_S_contig113_1627_1 and Ecto_sp6_S_contig42_12099_1 and Ecto_sp6_S_contig133_3189_1 and Ecto_sp6_S_contig133_3162_1 and Ecto_sp6_S_contig15_4095_1 and Ecto_sp6_S_contig152_4247_1 and Ecto_sp6_S_contig115_1693_1 and Ecto_sp6_S_contig62_15036_1 and Ecto_sp6_S_contig10_599_1 and Ecto_sp6_S_contig20_6209_1 and Ecto_sp6_S_contig86_17729_1 and Ecto_sp6_S_contig48_12946_1 and Ecto_sp6_S_contig40_11736_1 and Ecto_sp6_S_contig86_17717_1 and Ecto_sp6_S_contig113_1624_1 and Ecto_sp6_S_contig72_16399_1 and Ecto_sp6_S_contig47_12726_1 and Ecto_sp6_S_contig4_11353_1 and Ecto_sp6_S_contig379_10849_1 and Ecto_sp6_S_contig108_1155_1 and Ecto_sp6_S_contig120_2259_1 and Ecto_sp6_S_contig72_16398_1 and Ecto_sp6_S_contig67_15565_1 and Ecto_sp6_S_contig379_10851_1 and Ecto_sp6_S_contig108_1145_1) or (Ecto_sp6_S_contig53_13795_1)

2. RXN-15035
   1-(oleoyl)-sn-glycero-3-phosphoethanolamine + H2O => sn-glycero-3-phosphoethanolamine + oleate + H+  (cytosol)
   Genes: (Ecto_sp6_S_contig70_16229_1) or (Ecto_sp6_S_contig18_5182_1) or (Ecto_sp6_S_contig97_18735_1) or (Ecto_sp6_S_contig98_18797_1) or (Ecto_sp6_S_contig10_654_1) or (Ecto_sp6_S_contig29_8544_1) or (Ecto_sp6_S_contig49_12984_1) or (Ecto_sp6_S_contig47_12729_1) or (Ecto_sp6_S_contig11_1409_1) or (Ecto_sp6_S_contig29_8619_1) or (Ecto_sp6_S_contig29_8618_1) or (Ecto_sp6_S_contig170_4985_1) or (Ecto_sp6_S_contig51_13597_1)

3. RXN-15036
   oleoyl-CoA + 1-(oleoyl)-sn-glycero-3-phosphoethanolamine <=> 1-18:1-2-18:1-phosphatidylethanolamine + CoA  (cytosol)
   Genes: (Ecto_sp6_S_contig8_17036_1) or (Ecto_sp6_S_contig131_2956_1) or (Ecto_sp6_S_contig33_10020_1) or (Ecto_sp6_S_contig156_4294_1) or (Ecto_sp6_S_contig1_100_1) or (Ecto_sp6_S_contig3_8758_1)

4. phospholipase A2 (RXN-15067)
   1-18:1-2-18:1-phosphatidylethanolamine + H2O => 1-(oleoyl)-sn-glycero-3-phosphoethanolamine + oleate + H+  (cytosol)
   Genes: (Ecto_sp6_S_contig29_8618_1) or (Ecto_sp6_S_contig97_18735_1) or (Ecto_sp6_S_contig269_8093_1 and Ecto_sp6_S_contig25_7614_1) or (Ecto_sp6_S_contig100_694_1) or (Ecto_sp6_S_contig12_2069_1) or (Ecto_sp6_S_contig40_11745_1) or (Ecto_sp6_S_contig7_15897_1) or (Ecto_sp6_S_contig2_5960_1) or (Ecto_sp6_S_contig29_8618_1 and Ecto_sp6_S_contig29_8619_1) or (Ecto_sp6_S_contig29_8619_1) or (Ecto_sp6_S_contig51_13597_1) or (Ecto_sp6_S_contig46_12630_1) or (Ecto_sp6_S_contig3_9154_1) or (Ecto_sp6_S_contig120_2225_1) or (Ecto_sp6_S_contig6_14640_1) or (Ecto_sp6_S_contig128_2556_1) or (Ecto_sp6_S_contig332_10069_1 and Ecto_sp6_S_contig166_4725_1 and Ecto_sp6_S_contig166_4722_1 and Ecto_sp6_S_contig166_4724_1 and Ecto_sp6_S_contig166_4717_1 and Ecto_sp6_S_contig166_4726_1 and Ecto_sp6_S_contig332_10071_1 and Ecto_sp6_S_contig166_4716_1 and Ecto_sp6_S_contig102_828_1)

Genes: Ecto_sp6_S_contig82_17417_1, Ecto_sp6_S_contig98_18786_1, Ecto_sp6_S_contig45_12552_1, Ecto_sp6_S_contig10_622_1, Ecto_sp6_S_contig113_1609_1, Ecto_sp6_S_contig10_620_1, Ecto_sp6_S_contig117_1832_1, Ecto_sp6_S_contig15_4135_1, Ecto_sp6_S_contig46_12631_1, Ecto_sp6_S_contig11_1354_1, Ecto_sp6_S_contig15_4002_1, Ecto_sp6_S_contig15_4061_1, Ecto_sp6_S_contig99_18818_1, Ecto_sp6_S_contig113_1627_1, Ecto_sp6_S_contig42_12099_1, Ecto_sp6_S_contig133_3189_1, Ecto_sp6_S_contig133_3162_1, Ecto_sp6_S_contig15_4095_1, Ecto_sp6_S_contig152_4247_1, Ecto_sp6_S_contig115_1693_1, Ecto_sp6_S_contig62_15036_1, Ecto_sp6_S_contig10_599_1, Ecto_sp6_S_contig20_6209_1, Ecto_sp6_S_contig86_17729_1, Ecto_sp6_S_contig48_12946_1, Ecto_sp6_S_contig40_11736_1, Ecto_sp6_S_contig86_17717_1, Ecto_sp6_S_contig113_1624_1, Ecto_sp6_S_contig72_16399_1, Ecto_sp6_S_contig47_12726_1, Ecto_sp6_S_contig4_11353_1, Ecto_sp6_S_contig379_10849_1, Ecto_sp6_S_contig108_1155_1, Ecto_sp6_S_contig120_2259_1, Ecto_sp6_S_contig72_16398_1, Ecto_sp6_S_contig67_15565_1, Ecto_sp6_S_contig379_10851_1, Ecto_sp6_S_contig108_1145_1, Ecto_sp6_S_contig53_13795_1, Ecto_sp6_S_contig70_16229_1, Ecto_sp6_S_contig18_5182_1, Ecto_sp6_S_contig97_18735_1, Ecto_sp6_S_contig98_18797_1, Ecto_sp6_S_contig10_654_1, Ecto_sp6_S_contig29_8544_1, Ecto_sp6_S_contig49_12984_1, Ecto_sp6_S_contig47_12729_1, Ecto_sp6_S_contig11_1409_1, Ecto_sp6_S_contig29_8619_1, Ecto_sp6_S_contig29_8618_1, Ecto_sp6_S_contig170_4985_1, Ecto_sp6_S_contig51_13597_1, Ecto_sp6_S_contig8_17036_1, Ecto_sp6_S_contig131_2956_1, Ecto_sp6_S_contig33_10020_1, Ecto_sp6_S_contig156_4294_1, Ecto_sp6_S_contig1_100_1, Ecto_sp6_S_contig3_8758_1, Ecto_sp6_S_contig269_8093_1, Ecto_sp6_S_contig25_7614_1, Ecto_sp6_S_contig100_694_1, Ecto_sp6_S_contig12_2069_1, Ecto_sp6_S_contig40_11745_1, Ecto_sp6_S_contig7_15897_1, Ecto_sp6_S_contig2_5960_1, Ecto_sp6_S_contig46_12630_1, Ecto_sp6_S_contig3_9154_1, Ecto_sp6_S_contig120_2225_1, Ecto_sp6_S_contig6_14640_1, Ecto_sp6_S_contig128_2556_1, Ecto_sp6_S_contig332_10069_1, Ecto_sp6_S_contig166_4725_1, Ecto_sp6_S_contig166_4722_1, Ecto_sp6_S_contig166_4724_1, Ecto_sp6_S_contig166_4717_1, Ecto_sp6_S_contig166_4726_1, Ecto_sp6_S_contig332_10071_1, Ecto_sp6_S_contig166_4716_1, Ecto_sp6_S_contig102_828_1